Path2Models BMID000000142354: Methane metabolism
Organism: Bacillus thuringiensis Bt407
23 reactions and 44 genes.
The model assigns no subsystems; reactions are grouped by the KEGG pathway of their KEGG reaction, so a group may be only a fragment of its pathway. Arrows are two-way because the pipeline did not curate directions.

reaction | equation | compartment | EC | gene rule | PMID
D-fructose-1,6-bisphosphate D-glyceraldehyde-3-phosphate-lyase (glycerone-phosphate-forming) | D-fructofuranose 1,6-bisphosphate(4-) ⇌ D-glyceraldehyde 3-phosphate + glycerone phosphate | intracellular | 4.1.2.13 | BTB_c55370 | -
ATP:glycerone phosphotransferase | H(+) + ADP + glycerone phosphate ⇌ ATP + glycerone | intracellular | 2.7.1.29 | BTB_c10260 or BTB_c10280 | -
ATP:D-fructose-6-phosphate 1-phosphotransferase | H(+) + D-fructofuranose 1,6-bisphosphate(4-) + ADP ⇌ ATP + beta-D-fructofuranose 6-phosphate(2-) | intracellular | 2.7.1.11 | BTB_c47510 or BTB_c51860 or BTB_c55350 | -
D-Fructose-1,6-bisphosphate 1-phosphohydrolase | H2O + D-fructofuranose 1,6-bisphosphate(4-) ⇌ beta-D-fructofuranose 6-phosphate(2-) + phosphate | intracellular | 3.1.3.11 | BTB_c51860 or BTB_c55350 or BTB_c47510 | -
3-Phosphoserine:2-oxoglutarate aminotransferase | 2-oxoglutarate + O-phospho-L-serine ⇌ 3-phospho-hydroxypyruvate + L-glutamate | intracellular | 2.6.1.52 | BTB_c33300 | -
3-Phospho-D-glycerate:NAD+ 2-oxidoreductase | H(+) + NADH(2-) + 3-phospho-hydroxypyruvate ⇌ 3-phospho-D-glycerate + NAD(+) | intracellular | 1.1.1.95 | BTB_c33290 | -
2-Phospho-D-glycerate 2,3-phosphomutase | 3-phospho-D-glycerate ⇌ 2-phospho-D-glycerate | intracellular | 5.4.2.1, 5.4.2.4 | BTB_c17380 or BTB_c20990 or BTB_c21320 or BTB_c25130 or BTB_c35460 or BTB_c38190 or BTB_c51950 or BTB_c53270 | -
2-phospho-D-glycerate hydro-lyase (phosphoenolpyruvate-forming) | H2O + phosphoenolpyruvate ⇌ 2-phospho-D-glycerate | intracellular | 4.2.1.11 | BTB_c53260 | -
(S)-malate:NAD+ oxidoreductase | H(+) + NADH(2-) + oxaloacetate ⇌ NAD(+) + (S)-malate | intracellular | 1.1.1.299, 1.1.1.37, 1.1.1.38 | BTB_c47440 | -
Formate:NAD+ oxidoreductase | formate + NAD(+) ⇌ NADH(2-) + CO(2) | intracellular | 1.2.1.2 | BTB_c06040 or BTB_c36490 | -
pyruvate:ferredoxin 2-oxidoreductase (CoA-acetylating) | H(+) + CO(2) + reduced ferredoxin + acetyl-CoA(4-) ⇌ CoA + oxidized ferredoxin + pyruvate | intracellular | 1.2.7.-, 1.2.7.1 | BTB_c05050 or BTB_c28900 or BTB_c28910 or BTB_c28920 or BTB_c28930 or BTB_c41030 or BTB_c41040 or BTB_c41050 or BTB_c41060 or BTB_c43040 | -
ATP:pyruvate,water phosphotransferase | H2O + pyruvate + ATP ⇌ 2 H(+) + AMP + phosphoenolpyruvate + phosphate | intracellular | 2.7.9.2 | BTB_c33810 or BTB_c47500 | -
phosphate:oxaloacetate carboxy-lyase (adding phosphate;phosphoenolpyruvate-forming) | H(+) + oxaloacetate + phosphate ⇌ CO(2) + H2O + phosphoenolpyruvate | intracellular | 4.1.1.31 | BTB_c49200 | -
formate:NADP+ oxidoreductase | formate + NADP(+) ⇌ CO(2) + NADPH | intracellular | 1.2.1.2, 1.2.1.43 | BTB_c06040 or BTB_c36490 | -
methanol:NAD+ oxidoreductase | H(+) + NADH(2-) + formaldehyde ⇌ methanol + NAD(+) | intracellular | 1.1.1.244 | BTB_c09310 or BTB_c12080 or BTB_c31320 or BTB_c49330 | -
Methanol:oxygen oxidereductase | hydrogen peroxide + formaldehyde ⇌ methanol + dioxygen | intracellular | 1.1.3.13 | BTB_c09310 or BTB_c12080 or BTB_c31320 or BTB_c49330 | -
methanol:ferricytochrome-c oxidoreductase | 2 H(+) + 2 ferrocytochrome c + formaldehyde ⇌ methanol + 2 ferricytochrome c | intracellular | 1.1.2.7 | BTB_c09310 or BTB_c12080 or BTB_c31320 or BTB_c49330 | -
acetyl-CoA:phosphate acetyltransferase | CoA + acetyl phosphate(2-) ⇌ acetyl-CoA(4-) + phosphate | intracellular | 2.3.1.8 | BTB_c55870 | -
Acetate:CoA ligase (AMP-forming) | diphosphate(3-) + AMP + acetyl-CoA(4-) ⇌ CoA + acetate + ATP | intracellular | 6.2.1.1 | BTB_c25920 or BTB_c47980 or BTB_c48160 | -
ATP:acetate phosphotransferase | acetyl phosphate(2-) + ADP ⇌ acetate + ATP | intracellular | 2.7.2.1, 2.7.2.15 | BTB_c47900 | -
5,10-Methylenetetrahydrofolate:glycine hydroxymethyltransferase | (6R)-5,10-methylenetetrahydrofolate + H2O + glycine ⇌ L-serine + (6S)-5,6,7,8-tetrahydrofolate | intracellular | 2.1.2.1 | BTB_c55170 or BTB_c43690 | -
5,10-methylenetetrahydromethanopterin:glycine hydroxymethyltransferase | H2O + glycine + 5,10-methylenetetrahydromethanopterin(3-) ⇌ L-serine + 5,6,7,8-tetrahydromethanopterin(3-) | intracellular | 2.1.2.-, 2.1.2.1 | BTB_c55170 | -
L-Serine:glyoxylate aminotransferase | L-serine + glyoxylate ⇌ glycine + 3-hydroxypyruvate | intracellular | 2.6.1.45 | BTB_c55170 | -